sboModelWorkspacePreProteins (franciscozorrilla/Chalmers-iGEM2018): Arginine and proline metabolism
Organism: an organism or community that the file does not name
32 reactions and 22 genes.

- H+ + S-adenosyl-L-methionine -> CO2 + S-adenosylmethioninamine in the cytoplasm. adenosylmethionine decarboxylase (EC 4.1.1.50), encoded by KQC41184.1. Reaction included by getModelFromHomology
- putrescine + S-adenosylmethioninamine -> 5'-S-methyl-5'-thioadenosine + H+ + spermidine in the cytoplasm. spermidine synthase (EC 2.5.1.16), encoded by KQC40678.1 or KQC42265.1. Reaction included by getModelFromHomology
- S-adenosylmethioninamine + spermidine -> 5'-S-methyl-5'-thioadenosine + H+ + spermine in the cytoplasm. spermine synthase (EC 2.5.1.22), encoded by KQC40678.1 or KQC42265.1. Reaction included by getModelFromHomology
- H2O + oxygen + spermine -> 3-aminopropanal + hydrogen peroxide + spermidine in the cytoplasm. poylamine oxidase (EC 1.5.3.17), encoded by KQC41785.1. Reaction included by getModelFromHomology
- acetaldehyde + H2O + NAD -> acetate + 2 H+ + NADH in the mitochondrion. aldehyde dehydrogenase (acetylaldehyde, NAD) (EC 1.2.1.5), encoded by KQC40567.1 or KQC40810.1 or KQC41919.1 or KQC41920.1 or KQC44387.1. Reaction included by getModelFromHomology
- acetaldehyde + H2O + NADP(+) -> acetate + 2 H+ + NADPH in the mitochondrion. aldehyde dehydrogenase (acetylaldehyde, NADP) (EC 1.2.1.5), encoded by KQC40567.1 or KQC40810.1 or KQC41919.1 or KQC41920.1 or KQC44387.1. Reaction included by getModelFromHomology
- H2O + indol-3-ylacetaldehyde + NAD -> 2 H+ + indole-3-acetate + NADH in the mitochondrion. aldehyde dehydrogenase (indole-3-acetaldehyde, NAD) (EC 1.2.1.5), encoded by KQC40567.1 or KQC40810.1 or KQC41919.1 or KQC41920.1 or KQC44387.1. Reaction included by getModelFromHomology
- H2O + indol-3-ylacetaldehyde + NADP(+) -> 2 H+ + indole-3-acetate + NADPH in the mitochondrion. aldehyde dehydrogenase (indole-3-acetaldehyde, NADP) (EC 1.2.1.5), encoded by KQC40567.1 or KQC40810.1 or KQC41919.1 or KQC41920.1 or KQC44387.1. Reaction included by getModelFromHomology
- 4-aminobutanal + H2O + NAD -> gamma-aminobutyrate + 2 H+ + NADH in the mitochondrion. Aminobutyraldehyde dehydrogenase (EC 1.2.1.5), encoded by KQC40567.1 or KQC40810.1 or KQC41919.1 or KQC41920.1 or KQC44387.1. Reaction included by getModelFromHomology
- H2O + L-arginine -> ornithine + urea in the cytoplasm. arginase (EC 3.5.3.1), encoded by KQC40521.1 or KQC45837.1. Reaction included by getModelFromHomology
- H+ + ornithine -> CO2 + putrescine in the cytoplasm. ornithine decarboxylase (EC 4.1.1.17), encoded by KQC42792.1. Reaction included by getModelFromHomology
- 2-oxoglutarate + ornithine -> L-glutamate + L-glutamic 5-semialdehyde in the cytoplasm. ornithine transaminase (EC 2.6.1.13), encoded by KQC42505.1. Reaction included by getModelFromHomology
- 2-oxoglutarate + L-aspartate <-> L-glutamate + oxaloacetate in the cytoplasm. aspartate transaminase (EC 2.6.1.1), encoded by KQC42154.1 or KQC42727.1. Reaction included by getModelFromHomology
- ATP + L-glutamate -> ADP + L-gamma-glutamyl phosphate in the cytoplasm. glutamate 5-kinase (EC 2.7.2.11), encoded by KQC43540.1 or KQC44694.1. Reaction included by getModelFromHomology
- H+ + L-gamma-glutamyl phosphate + NADPH -> L-glutamic 5-semialdehyde + NADP(+) + phosphate in the cytoplasm. glutamate-5-semialdehyde dehydrogenase (EC 1.2.1.41), encoded by KQC40854.1. Reaction included by getModelFromHomology
- acetaldehyde + H2O + NADP(+) -> acetate + 2 H+ + NADPH in the cytoplasm. aldehyde dehydrogenase (acetaldehyde, NADP) (EC 1.2.1.4), encoded by KQC40567.1 or KQC40810.1 or KQC41919.1 or KQC41920.1 or KQC44387.1. Reaction included by getModelFromHomology
- H2O + indol-3-ylacetaldehyde + NADP(+) -> 2 H+ + indole-3-acetate + NADPH in the cytoplasm. aldehyde dehydrogenase (indole-3-acetaldehyde, NADP) (EC 1.2.1.4), encoded by KQC40567.1 or KQC40810.1 or KQC41919.1 or KQC41920.1 or KQC44387.1. Reaction included by getModelFromHomology
- cytosine + H+ + H2O -> ammonium + uracil in the cytoplasm. cytosine deaminase (EC 3.5.4.1), encoded by KQC40672.1. Reaction included by getModelFromHomology
- 1-pyrroline-3-hydroxy-5-carboxylic acid + 2 H2O + NAD <-> erythro-4-hydroxy-L-glutamic acid + H+ + NADH in the mitochondrion. L-1-pyrroline-3-hydroxy-5-carboxylate dehydrogenase (EC 1.2.1.88), encoded by KQC43536.1. Reaction included by getModelFromHomology
- H2O + L-4-hydroxyglutamic semialdehyde + NAD <-> erythro-4-hydroxy-L-glutamic acid + 2 H+ + NADH in the mitochondrion. L-4-hydroxyglutamate semialdehyde dehydrogenase (EC 1.2.1.88), encoded by KQC43536.1. Reaction included by getModelFromHomology
- 2-oxoglutarate + erythro-4-hydroxy-L-glutamic acid -> 4-hydroxy-2-oxoglutarate + L-glutamate in the mitochondrion. L-erythro-4-hydroxyglutamate:2-oxoglutarate aminotransferase (EC 2.6.1.1), encoded by KQC42154.1 or KQC42727.1. Reaction included by getModelFromHomology
- 1-pyrroline-5-carboxylate + 2 H2O + NAD <-> H+ + L-glutamate + NADH in the mitochondrion. 1-pyrroline-5-carboxylate dehydrogenase (EC 1.2.1.88), encoded by KQC43536.1. Reaction included by getModelFromHomology
- L-glutamate + oxaloacetate -> 2-oxoglutarate + L-aspartate in the mitochondrion. aspartate transaminase (EC 2.6.1.1), encoded by KQC42154.1 or KQC42727.1. Reaction included by getModelFromHomology
- 2-oxoglutarate + erythro-4-hydroxy-L-glutamic acid -> 4-hydroxy-2-oxoglutarate + L-glutamate in the cytoplasm. L-erythro-4-hydroxyglutamate:2-oxoglutarate aminotransferase (EC 2.6.1.1), encoded by KQC42154.1 or KQC42727.1. Reaction included by getModelFromHomology
- 1-pyrroline-3-hydroxy-5-carboxylic acid + 2 H+ + NADPH -> L-proline + NADP(+) in the cytoplasm. L-hydroxyproline reductase (NADP) (EC 1.5.1.2), encoded by KQC44335.1. Reaction included by getModelFromHomology
- H2O + N(1)-acetylspermine + oxygen -> 3-aminopropanal + hydrogen peroxide + N(1)-acetylspermidine in the cytoplasm. poylamine oxidase (EC 1.5.3.17), encoded by KQC41785.1. Reaction included by getModelFromHomology
- H2O + N(1)-acetylspermidine + oxygen -> 3-aminopropanal + hydrogen peroxide + N-acetylputrescine in the cytoplasm. polyamine oxidase (EC 1.5.3.17), encoded by KQC41785.1. Reaction included by getModelFromHomology
- FAD + L-proline -> 1-pyrroline-5-carboxylate + FADH2 in the mitochondrion. proline oxidase (NAD) (EC 1.5.5.2), encoded by KQC42261.1. Reaction included by getModelFromHomology
- 1-pyrroline-5-carboxylate + 2 H+ + NADPH -> L-proline + NADP(+) in the cytoplasm. pyrroline-5-carboxylate reductase (EC 1.5.1.2), encoded by KQC44335.1. Reaction included by getModelFromHomology
- 2-oxoglutarate + L-aspartate <-> L-glutamate + oxaloacetate in the peroxisome. aspartate transaminase (EC 2.6.1.1), encoded by KQC42154.1 or KQC42727.1. Reaction included by getModelFromHomology
- 3-(4-hydroxyphenyl)pyruvate + L-glutamate -> 2-oxoglutarate + L-tyrosine in the peroxisome. tyrosine transaminase (EC 2.6.1.1), encoded by KQC42154.1 or KQC42727.1. Reaction included by getModelFromHomology
- 2-oxoglutarate + erythro-4-hydroxy-L-glutamic acid -> 4-hydroxy-2-oxoglutarate + L-glutamate in the peroxisome. L-erythro-4-hydroxyglutamate:2-oxoglutarate aminotransferase (EC 2.6.1.1), encoded by KQC42154.1 or KQC42727.1. Reaction included by getModelFromHomology